Thiamine metabolism in Escherichia coli MP021017 11
Subsystem of AGORA2 Escherichia coli MP021017 11, a genome-scale metabolic model of Escherichia coli MP021017 11, version 2.01. It holds 15 reactions and 22 genes.

1. 4-amino-5-hydroxymethyl-2-methylpyrimidine synthetase
   5-amino-1-(5-phospho-D-ribosyl)imidazole + H2O -> 4-Amino-5-hydroxymethyl-2-methylpyrimidine + glycolaldehyde + 0.5 O2 + phosphate  (cytosol)
   Genes: ECMP02101711_RS02295

2. hydroxymethylpyrimidine kinase (ATP), EC 2.7.1.49
   4-Amino-5-hydroxymethyl-2-methylpyrimidine + ATP -> 4-Amino-2-methyl-5-phosphomethylpyrimidine + ADP + H+  (cytosol)
   Genes: ECMP02101711_RS12035

3. phosphomethylpyrimidine kinase, EC 2.7.4.7
   4-Amino-2-methyl-5-phosphomethylpyrimidine + ATP -> 2-Methyl-4-amino-5-hydroxymethylpyrimidine diphosphate + ADP  (cytosol)
   Genes: 1116065.3.2376_18.peg

4. thiamine-phosphate diphosphorylase, EC 2.5.1.3
   2-Methyl-4-amino-5-hydroxymethylpyrimidine diphosphate + 4-Methyl-5-(2-phosphoethyl)-thiazole + H+ -> Diphosphate + Thiamin monophosphate  (cytosol)
   Genes: ECMP02101711_RS02300

5. Thiamin Phosphatase, EC 3.1.3.1, 3.1.3.100, 3.1.3.2
   H2O + Thiamin monophosphate -> phosphate + Thiamin  (cytosol)
   Genes: WP_001301338.1

6. thiamine kinase, EC 2.7.1.89
   ATP + Thiamin -> ADP + H+ + Thiamin monophosphate  (cytosol)
   Genes: WP_001409060.1 or ECMP02101711_RS17180

7. thiamine-phosphate kinase, EC 2.7.4.16
   ATP + Thiamin monophosphate -> ADP + Thiamine diphosphate  (cytosol)
   Genes: ECMP02101711_RS20695 or WP_000742107.1

8. Thiamine-phosphate diphosphorylase
   2-Methyl-4-amino-5-hydroxymethylpyrimidine diphosphate + 4-Methyl-5-[2-(phosphonooxy)ethyl]-1,3-thiazole-2-carboxylate + 2 H+ <-> CO2 + Diphosphate + Thiamin monophosphate  (cytosol)
   Genes: 1116065.3.4550_5.peg

9. thiaminase, EC 3.5.99.2
   H2O + Thiamin -> 4-Amino-5-hydroxymethyl-2-methylpyrimidine + 4-Methyl-5-(2-hydroxyethyl)-thiazole + H+  (cytosol)
   Genes: WP_001237072.1 or WP_001411770.1 or ECMP02101711_RS19495

10. hydroxyethylthiazole kinase, EC 2.7.1.50
   4-Methyl-5-(2-hydroxyethyl)-thiazole + ATP -> 4-Methyl-5-(2-phosphoethyl)-thiazole + ADP + H+  (cytosol)
   Genes: WP_001195566.1 or ECMP02101711_RS12030

11. 4-amino-2-methyl-5-phosphomethylpyrimidine synthetase
   5-amino-1-(5-phospho-D-ribosyl)imidazole + H2O + NAD+ -> 4-Amino-2-methyl-5-phosphomethylpyrimidine + 2 Formate + 3 H+ + NADH  (cytosol)

12. 4-amino-2-methyl-5-phosphomethylpyrimidine synthetase
   5-amino-1-(5-phospho-D-ribosyl)imidazole + S-Adenosyl-L-methionine -> 4-Amino-2-methyl-5-phosphomethylpyrimidine + carbon monoxide + 5-Deoxyadenosine + Formate + 2 H+ + L-methionine  (cytosol)
   Genes: 1116065.3.4551_16.peg

13. tRNA uracil 4-sulfurtransferase
   Adenylyl-[ThiS protein] + S-sulfanylcysteine-[IscS protein] + NADPH <-> AMP + HS-[IscS protein] + NADP+ + Thiocarboxy-[ThiS protein]  (cytosol)
   Genes: 1116065.3.450_21.peg

14. Thiazole synthase
   1-deoxy-D-xylulose 5-phosphate + Iminoglycine + Thiocarboxy-[ThiS protein] <-> 2-[(2R,5Z)-2-Carboxy-4-methylthiazol-5(2H)-ylidene]ethyl phosphate + 2 H2O + H+ + [ThiS protein]  (cytosol)
   Genes: 1116065.3.4547.peg

15. thiazole phosphate synthesis
   ATP + L-cysteine + 1-deoxy-D-xylulose 5-phosphate + L-tyrosine -> 4-Hydroxy-benzyl alcohol + 4-Methyl-5-(2-phosphoethyl)-thiazole + L-alanine + AMP + CO2 + H2O + H+ + Diphosphate  (cytosol)
   Genes: ECMP02101711_RS02310 and WP_000144556.1 and unknown gene and ECMP02101711_RS02305 and unknown gene and ECMP02101711_RS02315